beta-Alanine metabolism in an organism or community that the file does not name
Subsystem of HOT1A3_DRAM_genome_annotated_KO_2023_05_03_10_00_30_gapfill_model_SEED_model (wosnat/HOT1A3-model), a genome-scale metabolic model of an organism or community that the file does not name. It holds 4 reactions and 5 genes.
The model file names no subsystems; reactions are grouped by the subsystem or pathway that their identifiers have in BiGG, VMH, KEGG or MetaCyc, so a group may be only a fragment of its pathway.

- NAD + CoA + 3-Oxopropanoate ⇌ NADH + CO2 + Acetyl-CoA in the cytosol_0. 3 Oxopropanoate NAD plus oxidoreductase decarboxylating CoA acetylating (EC 1.2.1.18, 1.2.1.27), encoded by ACZ81_RS16580 or ACZ81_RS16015.
- NADP + CoA + 3-Oxopropanoate ⇌ NADPH + CO2 + Acetyl-CoA in the cytosol_0. 3 Oxopropanoate NADP plus oxidoreductase decarboxylating CoA acetylating (EC 1.2.1.18), encoded by ACZ81_RS16015 or ACZ81_RS16580.
- 3-Hydroxypropanoyl-CoA ⇌ H2O + Acrylyl-CoA in the cytosol_0. 3-Hydroxypropionyl-CoA hydro-lyase (EC 4.2.1.116, 4.2.1.17), encoded by ACZ81_RS02650 or ACZ81_RS06160.
- ATP + beta-Alanine + Pantoate → PPi + AMP + 2 H+ + PAN in the cytosol_0. Pantoate beta alanine ligase AMP forming (EC 6.3.2.1), encoded by ACZ81_RS17830.

Genes: ACZ81_RS16580, ACZ81_RS16015, ACZ81_RS02650, ACZ81_RS06160, ACZ81_RS17830